AGORA 1.03 Staphylococcus lugdunensis HKU09-01, a genome-scale metabolic model of Staphylococcus lugdunensis HKU09-01: subsystems with one or two reactions

Benzoate degradation
- 2-Hydroxymuconate <-> 4-Oxalocrotonate in the cytosol. 4-oxalocrotonate tautomerase, encoded by g.3016.peg.842.

Aminobenzoate degradation
- 4-nitrophenyl phosphate(2-) + Water -> proton + hydrogenphosphate + 4-Hydroxynitrobenzene, p-Nitrophenol in the cytosol. 4-Nitrophenyl phosphate phosphohydrolase, encoded by g.3016.peg.1883.

Methane metabolism
- D-arabino-6-Phospho-hex-3-ulose <-> D-Fructose 6-phosphate in the cytosol. 6-phospho-3-hexuloisomerase, encoded by g.3016.peg.1468.

Glutathione metabolism
- L-cysteinylglycine + Water -> L-cysteine + Glycine in the cytosol. Alanyl Aminopeptidase (Cys-Gly) (EC 3.4.11.1, 3.4.11.2, 3.4.11.23), encoded by g.3016.peg.303 or g.3016.peg.102 or g.3016.peg.104.

Ascorbate and aldarate metabolism
- L-ascorbate-6-phosphate + Water -> 3-keto-L-gulonate-6-phosphate + proton in the cytosol. L-ascorbate 6-phosphate lactonase (EC 3.1.1, 3.1.1.-), encoded by g.3016.peg.99.

tRNA Charging
- L-Glutamyl-tRNA(Glu) + proton + Nicotinamide adenine dinucleotide phosphate - reduced -> L-Glutamate 1-semialdehyde + Nicotinamide adenine dinucleotide phosphate + tRNA (Glu) in the cytosol. glutamyl-tRNA reductase (EC 1.2.1.70), encoded by g.3016.peg.372.
- ATP + L-glutamate(1-) + tRNA (Glu) -> AMP + L-Glutamyl-tRNA(Glu) + Diphosphate in the cytosol. Glutamyl-tRNA synthetase (EC 6.1.1, 6.1.1.17, 6.1.1.24), encoded by g.3016.peg.1567.

Lipopolysaccharide biosynthesis
- CTP + 3-Deoxy-D-manno-2-octulosonate -> CMP-3-deoxy-D-manno-octulosonate + Diphosphate in the cytosol. 3-deoxy-manno-octulosonate cytidylyltransferase (EC 2.7.7.38), encoded by g.3016.peg.144.

Taurine and hypotaurine metabolism
- L-cysteate(1-) + proton -> carbon dioxide + Taurine in the cytosol. 3-Sulfoalanine Carboxy-Lyase (EC 4.1.1.15, 4.1.1.29), encoded by g.3016.peg.1586.

Miscellaneous
- Water + triphosphate(5-) -> proton + hydrogenphosphate + Diphosphate in the cytosol. Inorganic Triphosphatase (EC 3.6.1.25), no gene assigned.
- Hydrogen peroxide + methanol -> formaldehyde + 2 Water in the cytosol. Peroxidase (Multiple Substrates) (EC 1.11.1.21, 1.11.1.6, 1.11.1.7), encoded by g.3016.peg.768.

Plant polysaccharide degradation
- Water + Raffinose -> D-Fructose + Melibiose in the cytosol. raffinose hydrolyzing enzyme (EC 3.2.1.26), encoded by g.3016.peg.1604 or g.3016.peg.2361.

Vitamin A metabolism
- Nicotinamide adenine dinucleotide + All-trans-Retinol <-> proton + Nicotinamide adenine dinucleotide - reduced + All-trans-Retinal in the cytosol. Retinol Dehydrogenase (All-Trans) (EC 1.1.1.1, 1.1.1.105), encoded by g.3016.peg.1147.

Lipoate metabolism
- ATP + Lipoate <-> lipoyl-AMP(1-) + Diphosphate in the cytosol. RE1944 (EC 2.7.7.63, 6.3.1.20), encoded by g.3016.peg.425 or g.3016.peg.1104.

Selenoamino acid metabolism
- Selenohomocysteine + L-serine -> Water + Selenocystathionine in the cytosol. Selanocystathionine Beta-Synthase (EC 4.2.1.22), encoded by g.3016.peg.1996.

Others
- Water + Peptide-L-methionine + Oxidized thioredoxin <-> Peptide-L-methionine (R)-S-oxide + Reduced thioredoxin in the cytosol. Peptide-methionine thioredoxin-disulfide S-oxidoreductase, encoded by g.3016.peg.48.

Bile acid synthesis
- Nicotinamide adenine dinucleotide + 5beta-cholestane-3alpha,7alpha,26-triol <-> proton + Nicotinamide adenine dinucleotide - reduced + 3alpha,7alpha-dihydroxy-5beta-cholestan-26-al in the cytosol. Alcohol Dehydrogenase Bile Acid Biosynthesis, encoded by g.3016.peg.1147.